# Metabolic pathways - Momordica charantia (bitter melon) (part 3 of 13)
KEGG pathway mcha01100
Organism: Momordica charantia (bitter melon) (Eukaryotes > Plants > Eudicots > Cucumber family)
Derived from the reference map by orthology, which does not show that the pathway is active here.

De novo purine biosynthesis, PRPP + glutamine => IMP (module M00048, complete in this genome):
Step 4: 5'-Phosphoribosyl-N-formylglycinamide <=> 2-(Formamido)-N1-(5'-phosphoribosyl)acetamidine. ATP + 5'-Phosphoribosyl-N-formylglycinamide + L-Glutamine + H2O <=> ADP + Orthophosphate + 2-(Formamido)-N1-(5'-phosphoribosyl)acetamidine + L-Glutamate (R04463, EC 6.3.5.3). Catalysed by phosphoribosylformylglycinamidine synthase: 111015867, PUR4 (111015874).
Step 5: 2-(Formamido)-N1-(5'-phosphoribosyl)acetamidine <=> Aminoimidazole ribotide. ATP + 2-(Formamido)-N1-(5'-phosphoribosyl)acetamidine <=> ADP + Orthophosphate + Aminoimidazole ribotide (R04208, EC 6.3.3.1). Catalysed by phosphoribosylformylglycinamidine cyclo-ligase: 111022739, 111025154.
Step 6: Aminoimidazole ribotide <=> 5-Carboxyamino-1-(5-phospho-D-ribosyl)imidazole. Reaction R07404. No gene is listed for this step.
Step 7: 5-Carboxyamino-1-(5-phospho-D-ribosyl)imidazole <=> 1-(5-Phospho-D-ribosyl)-5-amino-4-imidazolecarboxylate. Reaction R07405. No gene is listed for this step.
* Alternative to steps 6-7: Aminoimidazole ribotide <=> 1-(5-Phospho-D-ribosyl)-5-amino-4-imidazolecarboxylate. 1-(5-Phospho-D-ribosyl)-5-amino-4-imidazolecarboxylate <=> Aminoimidazole ribotide + CO2 (R04209, EC 4.1.1.21). Catalysed by phosphoribosylaminoimidazole carboxylase: 111020171.
Step 8: 1-(5-Phospho-D-ribosyl)-5-amino-4-imidazolecarboxylate <=> 1-(5'-Phosphoribosyl)-5-amino-4-(N-succinocarboxamide)-imidazole. ATP + 1-(5-Phospho-D-ribosyl)-5-amino-4-imidazolecarboxylate + L-Aspartate <=> ADP + Orthophosphate + 1-(5'-Phosphoribosyl)-5-amino-4-(N-succinocarboxamide)-imidazole (R04591, EC 6.3.2.6). Catalysed by phosphoribosylaminoimidazole-succinocarboxamide synthase: PUR7 (111005212).
Step 9: 1-(5'-Phosphoribosyl)-5-amino-4-(N-succinocarboxamide)-imidazole <=> 1-(5'-Phosphoribosyl)-5-amino-4-imidazolecarboxamide. 1-(5'-Phosphoribosyl)-5-amino-4-(N-succinocarboxamide)-imidazole <=> Fumarate + 1-(5'-Phosphoribosyl)-5-amino-4-imidazolecarboxamide (R04559, EC 4.3.2.2). Catalysed by adenylosuccinate lyase: 111023738.
Step 10: 1-(5'-Phosphoribosyl)-5-amino-4-imidazolecarboxamide <=> 1-(5'-Phosphoribosyl)-5-formamido-4-imidazolecarboxamide. 10-Formyltetrahydrofolate + 1-(5'-Phosphoribosyl)-5-amino-4-imidazolecarboxamide <=> Tetrahydrofolate + 1-(5'-Phosphoribosyl)-5-formamido-4-imidazolecarboxamide (R04560, EC 2.1.2.3). Catalysed by phosphoribosylaminoimidazolecarboxamide formyltransferase / IMP cyclohydrolase: 111009006.
Step 11: 1-(5'-Phosphoribosyl)-5-formamido-4-imidazolecarboxamide <=> IMP. IMP + H2O <=> 1-(5'-Phosphoribosyl)-5-formamido-4-imidazolecarboxamide (R01127, EC 3.5.4.10). Catalysed by phosphoribosylaminoimidazolecarboxamide formyltransferase / IMP cyclohydrolase: 111009006.

Methionine salvage pathway (module M00034, complete in this genome):
Step 1: L-Methionine <=> S-Adenosyl-L-methionine. Orthophosphate + Diphosphate + S-Adenosyl-L-methionine <=> ATP + L-Methionine + H2O (R00177, EC 2.5.1.6). Catalysed by S-adenosylmethionine synthetase: MAT3 (111013690), 111018350, 111025511.
Step 2: S-Adenosyl-L-methionine <=> S-Adenosylmethioninamine. S-Adenosyl-L-methionine + H+ <=> S-Adenosylmethioninamine + CO2 (R00178, EC 4.1.1.50). Catalysed by S-adenosylmethionine decarboxylase: 111009173, 111016897, 111020816.
Step 3: S-Adenosylmethioninamine <=> 5'-Methylthioadenosine. S-Adenosylmethioninamine + Putrescine <=> 5'-Methylthioadenosine + Spermidine (R01920, EC 2.5.1.16). Catalysed by spermidine synthase: 111006884, 111009053, 111011708, 111019077, SPDS3 (111024624).
Step 4: 5'-Methylthioadenosine <=> 5-Methylthio-D-ribose. 5'-Methylthioadenosine + H2O <=> Adenine + 5-Methylthio-D-ribose (R01401, EC 3.2.2.16). Catalysed by 5'-methylthioadenosine nucleosidase: MTN1 (111008032).
Step 5: 5-Methylthio-D-ribose <=> S-Methyl-5-thio-D-ribose 1-phosphate. ATP + 5-Methylthio-D-ribose <=> ADP + S-Methyl-5-thio-D-ribose 1-phosphate (R04143, EC 2.7.1.100). Catalysed by 5-methylthioribose kinase: 111017310, 111017678.
Step 6: S-Methyl-5-thio-D-ribose 1-phosphate <=> S-Methyl-5-thio-D-ribulose 1-phosphate (R04420, EC 5.3.1.23). Catalysed by methylthioribose-1-phosphate isomerase: 111016489.
Step 7: S-Methyl-5-thio-D-ribulose 1-phosphate <=> 2,3-Diketo-5-methylthiopentyl-1-phosphate. S-Methyl-5-thio-D-ribulose 1-phosphate <=> 2,3-Diketo-5-methylthiopentyl-1-phosphate + H2O (R07392, EC 4.2.1.109). Catalysed by methylthioribulose 1-phosphate dehydratase / enolase-phosphatase E1: 111010423, 111012780.
Step 8: 2,3-Diketo-5-methylthiopentyl-1-phosphate <=> 2-Hydroxy-3-keto-5-methylthiopentenyl-1-phosphate. Reaction R07393. No gene is listed for this step.
Step 9: 2-Hydroxy-3-keto-5-methylthiopentenyl-1-phosphate <=> 1,2-Dihydroxy-5-(methylthio)pent-1-en-3-one. Reaction R07394. No gene is listed for this step.
* Alternative to steps 8-9: 2,3-Diketo-5-methylthiopentyl-1-phosphate <=> 1,2-Dihydroxy-5-(methylthio)pent-1-en-3-one. 2,3-Diketo-5-methylthiopentyl-1-phosphate + H2O <=> 1,2-Dihydroxy-5-(methylthio)pent-1-en-3-one + Orthophosphate (R07395, EC 3.1.3.77). Catalysed by methylthioribulose 1-phosphate dehydratase / enolase-phosphatase E1: 111010423, 111012780.
Step 10: 1,2-Dihydroxy-5-(methylthio)pent-1-en-3-one <=> 4-Methylthio-2-oxobutanoic acid. 1,2-Dihydroxy-5-(methylthio)pent-1-en-3-one + Oxygen <=> 4-Methylthio-2-oxobutanoic acid + Formate (R07364, EC 1.13.11.54). Catalysed by 1,2-dihydroxy-3-keto-5-methylthiopentene dioxygenase: 111009441, 111009656.
Step 11: 4-Methylthio-2-oxobutanoic acid => L-Methionine. 4-Methylthio-2-oxobutanoic acid + L-Glutamate <=> L-Methionine + 2-Oxoglutarate (R07396, EC 2.6.1.5). Catalysed by tyrosine aminotransferase: TAT7 (111010585), 111017967, 111017981. Alternatively: L-Glutamine + 4-Methylthio-2-oxobutanoic acid <=> 2-Oxoglutaramate + L-Methionine (R12507, EC 2.6.1.117). Catalysed by L-glutamine---4-(methylsulfanyl)-2-oxobutanoate aminotransferase: 111011191.

Heme biosynthesis, plants and bacteria, glutamate => heme (module M00121, complete in this genome):
Step 1: L-Glutamate <=> L-Glutamyl-tRNA(Glu). tRNA(Glu) + L-Glutamate + ATP <=> L-Glutamyl-tRNA(Glu) + Diphosphate + AMP (R05578, EC 6.1.1.17). Catalysed by glutamyl-tRNA synthetase: 111007681, 111024262.
Step 2: L-Glutamyl-tRNA(Glu) <=> (S)-4-Amino-5-oxopentanoate. L-Glutamyl-tRNA(Glu) + NADPH + H+ <=> (S)-4-Amino-5-oxopentanoate + tRNA(Glu) + NADP+ (R04109, EC 1.2.1.70). Catalysed by glutamyl-tRNA reductase: 111005074, 111025389.
Step 3: (S)-4-Amino-5-oxopentanoate <=> 5-Aminolevulinate. 5-Aminolevulinate <=> (S)-4-Amino-5-oxopentanoate (R02272, EC 5.4.3.8). Catalysed by glutamate-1-semialdehyde 2,1-aminomutase: 111022441.
Step 4: 5-Aminolevulinate <=> Porphobilinogen. 2 5-Aminolevulinate <=> Porphobilinogen + 2 H2O (R00036, EC 4.2.1.24). Catalysed by porphobilinogen synthase: HEMB2 (111011917).
Step 5: Porphobilinogen <=> Hydroxymethylbilane. 4 Porphobilinogen + H2O <=> Hydroxymethylbilane + 4 Ammonia (R00084, EC 2.5.1.61). Catalysed by hydroxymethylbilane synthase: HEMC (111020357).
Step 6: Hydroxymethylbilane <=> Uroporphyrinogen III. Hydroxymethylbilane <=> Uroporphyrinogen III + H2O (R03165, EC 4.2.1.75). Catalysed by uroporphyrinogen-III synthase: HEMD (111013898).
Step 7: Uroporphyrinogen III <=> Coproporphyrinogen III. Uroporphyrinogen III <=> Coproporphyrinogen III + 4 CO2 (R03197, EC 4.1.1.37). Catalysed by uroporphyrinogen decarboxylase: HEME1 (111012871), HEME2 (111015893).
Step 8: Coproporphyrinogen III <=> Protoporphyrinogen IX. Coproporphyrinogen III + Oxygen <=> Protoporphyrinogen IX + 2 CO2 + 2 H2O (R03220, EC 1.3.3.3). Catalysed by coproporphyrinogen III oxidase: LIN2 (111008183).
Step 9: Protoporphyrinogen IX <=> Protoporphyrin. Protoporphyrinogen IX + 3 Oxygen <=> Protoporphyrin + 3 Hydrogen peroxide (R03222, EC 1.3.3.4). Catalysed by protoporphyrinogen/coproporphyrinogen III oxidase: HEMG2 (111006359), 111015630.
Step 10: Protoporphyrin <=> Heme. Protoporphyrin + Fe2+ <=> Heme + 2 H+ (R00310, EC 4.98.1.1). Catalysed by protoporphyrin/coproporphyrin ferrochelatase: 111004735, 111018063.

Phylloquinone biosynthesis, chorismate (+ phytyl-PP) => phylloquinol (module M00932, complete in this genome):
Step 1: Chorismate <=> Isochorismate (R01717, EC 5.4.4.2). Catalysed by menaquinone-specific isochorismate synthase: ICS2 (111007036); isochorismate synthase / 2-succinyl-5-enolpyruvyl-6-hydroxy-3-cyclohexene-1-carboxylate synthase / 2-succinyl-6-hydroxy-2,4-cyclohexadiene-1-carboxylate synthase / o-succinylbenzoate synthase: PHYLLO (111017565).
Step 2: Isochorismate <=> 2-Succinyl-5-enolpyruvyl-6-hydroxy-3-cyclohexene-1-carboxylate. Isochorismate + 2-Oxoglutarate <=> 2-Succinyl-5-enolpyruvyl-6-hydroxy-3-cyclohexene-1-carboxylate + CO2 (R08165, EC 2.2.1.9). Catalysed by isochorismate synthase / 2-succinyl-5-enolpyruvyl-6-hydroxy-3-cyclohexene-1-carboxylate synthase / 2-succinyl-6-hydroxy-2,4-cyclohexadiene-1-carboxylate synthase / o-succinylbenzoate synthase: PHYLLO.
Step 3: 2-Succinyl-5-enolpyruvyl-6-hydroxy-3-cyclohexene-1-carboxylate <=> (1R,6R)-6-Hydroxy-2-succinylcyclohexa-2,4-diene-1-carboxylate. 2-Succinyl-5-enolpyruvyl-6-hydroxy-3-cyclohexene-1-carboxylate <=> (1R,6R)-6-Hydroxy-2-succinylcyclohexa-2,4-diene-1-carboxylate + Pyruvate (R08166, EC 4.2.99.20). Catalysed by isochorismate synthase / 2-succinyl-5-enolpyruvyl-6-hydroxy-3-cyclohexene-1-carboxylate synthase / 2-succinyl-6-hydroxy-2,4-cyclohexadiene-1-carboxylate synthase / o-succinylbenzoate synthase: PHYLLO.
Step 4: (1R,6R)-6-Hydroxy-2-succinylcyclohexa-2,4-diene-1-carboxylate <=> 2-Succinylbenzoate. 2-Succinylbenzoate + H2O <=> (1R,6R)-6-Hydroxy-2-succinylcyclohexa-2,4-diene-1-carboxylate (R04031, EC 4.2.1.113). Catalysed by isochorismate synthase / 2-succinyl-5-enolpyruvyl-6-hydroxy-3-cyclohexene-1-carboxylate synthase / 2-succinyl-6-hydroxy-2,4-cyclohexadiene-1-carboxylate synthase / o-succinylbenzoate synthase: PHYLLO.
Step 5: 2-Succinylbenzoate <=> 2-Succinylbenzoyl-CoA. ATP + 2-Succinylbenzoate + CoA <=> AMP + Diphosphate + 2-Succinylbenzoyl-CoA (R04030, EC 6.2.1.26). Catalysed by o-succinylbenzoate---CoA ligase: AAE14 (111015751).
Step 6: 2-Succinylbenzoyl-CoA <=> 1,4-Dihydroxy-2-naphthoyl-CoA. 2-Succinylbenzoyl-CoA <=> 1,4-Dihydroxy-2-naphthoyl-CoA + H2O (R07263, EC 4.1.3.36). Catalysed by naphthoate synthase: ECHID (111019121).
Step 7: 1,4-Dihydroxy-2-naphthoyl-CoA <=> 1,4-Dihydroxy-2-naphthoate. 1,4-Dihydroxy-2-naphthoyl-CoA + H2O <=> 1,4-Dihydroxy-2-naphthoate + CoA (R07262, EC 3.1.2.28). Catalysed by 1,4-dihydroxy-2-naphthoyl-CoA hydrolase: 111009343, DHNAT1 (111009390).
Step 8: 1,4-Dihydroxy-2-naphthoate <=> 2-Carboxy-1,4-naphthoquinone. Reaction R12254. No gene is listed for this step.
Step 9: 2-Carboxy-1,4-naphthoquinone + Phytyl diphosphate <=> 2-Phytyl-1,4-naphthoquinone. Phytyl diphosphate + 2-Carboxy-1,4-naphthoquinone <=> 2-Phytyl-1,4-naphthoquinone + Diphosphate + CO2 (R12255, EC 2.5.1.130). Catalysed by 2-carboxy-1,4-naphthoquinone phytyltransferase: ABC4 (111012238).
Step 10: 2-Phytyl-1,4-naphthoquinone <=> Demethylphylloquinol. 2-Phytyl-1,4-naphthoquinone + NADPH + H+ <=> Demethylphylloquinol + NADP+ (R11061, EC 1.6.5.12). Catalysed by demethylphylloquinone reductase: NDC1 (111017844).
Step 11: Demethylphylloquinol <=> Phylloquinol. Demethylphylloquinol + S-Adenosyl-L-methionine <=> Phylloquinol + S-Adenosyl-L-homocysteine (R04994, EC 2.1.1.329). Catalysed by demethylphylloquinol methyltransferase: MENG (111004744).

Riboflavin biosynthesis, plants and bacteria, GTP => riboflavin/FMN/FAD (module M00125, complete in this genome):
Step 1: GTP <=> 2,5-Diamino-6-(5-phospho-D-ribosylamino)pyrimidin-4(3H)-one. GTP + 4 H2O <=> Formate + 2,5-Diamino-6-(5-phospho-D-ribosylamino)pyrimidin-4(3H)-one + 2 Orthophosphate (R00425, EC 3.5.4.25). Catalysed by 3,4-dihydroxy 2-butanone 4-phosphate synthase / GTP cyclohydrolase II: 111011529, 111011578, 111024475, 111025642.
Step 2: 2,5-Diamino-6-(5-phospho-D-ribosylamino)pyrimidin-4(3H)-one <=> 5-Amino-6-(5'-phosphoribosylamino)uracil. 2,5-Diamino-6-(5-phospho-D-ribosylamino)pyrimidin-4(3H)-one + H2O <=> 5-Amino-6-(5'-phosphoribosylamino)uracil + Ammonia (R03459, EC 3.5.4.26). Catalysed by diaminohydroxyphosphoribosylaminopyrimidine deaminase / 5-amino-6-(5-phosphoribosylamino)uracil reductase: 111018262, 111018288, 111023071.
Step 3: 5-Amino-6-(5'-phosphoribosylamino)uracil <=> 5-Amino-6-(5'-phospho-D-ribitylamino)uracil. 5-Amino-6-(5'-phospho-D-ribitylamino)uracil + NADP+ <=> 5-Amino-6-(5'-phosphoribosylamino)uracil + NADPH + H+ (R03458, EC 1.1.1.193). Catalysed by diaminohydroxyphosphoribosylaminopyrimidine deaminase / 5-amino-6-(5-phosphoribosylamino)uracil reductase: 111018262, 111018288, 111023071.
Step 4: 5-Amino-6-(5'-phospho-D-ribitylamino)uracil <=> 5-Amino-6-(1-D-ribitylamino)uracil. 5-Amino-6-(5'-phospho-D-ribitylamino)uracil + H2O <=> 5-Amino-6-(1-D-ribitylamino)uracil + Orthophosphate (R07280, EC 3.1.3.104). Catalysed by FMN hydrolase / 5-amino-6-(5-phospho-D-ribitylamino)uracil phosphatase: FHY1 (111018243); 5-amino-6-(5-phospho-D-ribitylamino)uracil phosphatase: 111008094.
Step 5: New starting compound: D-Ribulose 5-phosphate <=> L-3,4-Dihydroxybutan-2-one 4-phosphate. D-Ribulose 5-phosphate <=> L-3,4-Dihydroxybutan-2-one 4-phosphate + Formate (R07281, EC 4.1.99.12). Catalysed by 3,4-dihydroxy 2-butanone 4-phosphate synthase / GTP cyclohydrolase II: 111011529, 111011578, 111024475, 111025642.
Step 6: 5-Amino-6-(1-D-ribitylamino)uracil + L-3,4-Dihydroxybutan-2-one 4-phosphate <=> 6,7-Dimethyl-8-(D-ribityl)lumazine. 5-Amino-6-(1-D-ribitylamino)uracil + L-3,4-Dihydroxybutan-2-one 4-phosphate <=> 6,7-Dimethyl-8-(D-ribityl)lumazine + 2 H2O + Orthophosphate (R04457, EC 2.5.1.78). Catalysed by 6,7-dimethyl-8-ribityllumazine synthase: COS1 (111005179).
Step 7: 6,7-Dimethyl-8-(D-ribityl)lumazine <=> Riboflavin. 2 6,7-Dimethyl-8-(D-ribityl)lumazine <=> Riboflavin + 5-Amino-6-(1-D-ribitylamino)uracil (R00066, EC 2.5.1.9). Catalysed by riboflavin synthase: 111011273.
Step 8: Riboflavin <=> FMN. ATP + Riboflavin <=> ADP + FMN (R00549, EC 2.7.1.26). Catalysed by riboflavin kinase / FMN hydrolase: FMN/FHY (111010948), 111016659.
Step 9: FMN <=> FAD. ATP + FMN <=> Diphosphate + FAD (R00161, EC 2.7.7.2). Catalysed by FAD synthetase: 111010190.

Leucine degradation, leucine => acetoacetate + acetyl-CoA (module M00036, complete in this genome):
Step 1: L-Leucine <=> 4-Methyl-2-oxopentanoate. L-Leucine + 2-Oxoglutarate <=> 4-Methyl-2-oxopentanoate + L-Glutamate (R01090, EC 2.6.1.42). Catalysed by branched-chain amino acid aminotransferase: 111005073, 111005883.
Step 2: 4-Methyl-2-oxopentanoate + Enzyme N6-(lipoyl)lysine => [Dihydrolipoyllysine-residue (2-methylpropanoyl)transferase] S-(3-methylbutanoyl)dihydrolipoyllysine. 4-Methyl-2-oxopentanoate + Thiamin diphosphate <=> 3-Methyl-1-hydroxybutyl-ThPP + CO2 (R07601, EC 1.2.4.4). Catalysed by 2-oxoisovalerate dehydrogenase E1 component subunit alpha: 111005384, 111021170; 2-oxoisovalerate dehydrogenase E1 component subunit beta: 111016561. Then: 3-Methyl-1-hydroxybutyl-ThPP + Enzyme N6-(lipoyl)lysine <=> [Dihydrolipoyllysine-residue (2-methylpropanoyl)transferase] S-(3-methylbutanoyl)dihydrolipoyllysine + Thiamin diphosphate (R07602, EC 1.2.4.4). Catalysed by 2-oxoisovalerate dehydrogenase E1 component subunit alpha: 111005384, 111021170; 2-oxoisovalerate dehydrogenase E1 component subunit beta: 111016561.
Step 3: [Dihydrolipoyllysine-residue (2-methylpropanoyl)transferase] S-(3-methylbutanoyl)dihydrolipoyllysine <=> 3-Methylbutanoyl-CoA + Enzyme N6-(dihydrolipoyl)lysine. 3-Methylbutanoyl-CoA + Enzyme N6-(dihydrolipoyl)lysine <=> CoA + [Dihydrolipoyllysine-residue (2-methylpropanoyl)transferase] S-(3-methylbutanoyl)dihydrolipoyllysine (R04097, EC 2.3.1.168). Catalysed by 2-oxoisovalerate dehydrogenase E2 component (dihydrolipoyl transacylase): BCE2 (111009145).
Step 4: Enzyme N6-(dihydrolipoyl)lysine <=> Enzyme N6-(lipoyl)lysine. Enzyme N6-(dihydrolipoyl)lysine + NAD+ <=> Enzyme N6-(lipoyl)lysine + NADH + H+ (R07618, EC 1.8.1.4). Catalysed by dihydrolipoyl dehydrogenase: 111009118, 111009711.
Step 5: From the product of step 3: 3-Methylbutanoyl-CoA <=> 3-Methylcrotonyl-CoA. 3-Methylbutanoyl-CoA + FAD <=> 3-Methylcrotonyl-CoA + FADH2 (R04095, EC 1.3.8.4, 1.3.8.7). Catalysed by acyl-CoA dehydrogenase: IBR3; isovaleryl-CoA dehydrogenase: IVD (111011209).
Step 6: 3-Methylcrotonyl-CoA <=> 3-Methylglutaconyl-CoA. ATP + 3-Methylcrotonyl-CoA + HCO3- <=> ADP + Orthophosphate + 3-Methylglutaconyl-CoA (R04138, EC 6.4.1.4). Catalysed by 3-methylcrotonyl-CoA carboxylase alpha subunit: MCCA (111018426); 3-methylcrotonyl-CoA carboxylase beta subunit: MCCB (111007694).
Step 7: 3-Methylglutaconyl-CoA <=> (S)-3-Hydroxy-3-methylglutaryl-CoA. (S)-3-Hydroxy-3-methylglutaryl-CoA <=> 3-Methylglutaconyl-CoA + H2O (R02085, EC 4.2.1.18). Catalysed by methylglutaconyl-CoA hydratase: 111024959.
Step 8: (S)-3-Hydroxy-3-methylglutaryl-CoA <=> Acetoacetate. (S)-3-Hydroxy-3-methylglutaryl-CoA <=> Acetyl-CoA + Acetoacetate (R01360, EC 4.1.3.4). Catalysed by hydroxymethylglutaryl-CoA lyase: 111020633, 111021337.

C5 isoprenoid biosynthesis, non-mevalonate pathway (module M00096, complete in this genome):
Step 1: D-Glyceraldehyde 3-phosphate + Pyruvate <=> 1-Deoxy-D-xylulose 5-phosphate. Pyruvate + D-Glyceraldehyde 3-phosphate <=> 1-Deoxy-D-xylulose 5-phosphate + CO2 (R05636, EC 2.2.1.7). Catalysed by 1-deoxy-D-xylulose-5-phosphate synthase: DXPS3 (111004814), 111006873, 111008255, 111008478, 111008479, 111009699.
Step 2: 1-Deoxy-D-xylulose 5-phosphate <=> 2-C-Methyl-D-erythritol 4-phosphate. 2-C-Methyl-D-erythritol 4-phosphate + NADP+ <=> 1-Deoxy-D-xylulose 5-phosphate + NADPH + H+ (R05688, EC 1.1.1.267). Catalysed by 1-deoxy-D-xylulose-5-phosphate reductoisomerase: DXR (111007073).
Step 3: 2-C-Methyl-D-erythritol 4-phosphate <=> 4-(Cytidine 5'-diphospho)-2-C-methyl-D-erythritol. 2-C-Methyl-D-erythritol 4-phosphate + CTP <=> 4-(Cytidine 5'-diphospho)-2-C-methyl-D-erythritol + Diphosphate (R05633, EC 2.7.7.60). Catalysed by 2-C-methyl-D-erythritol 4-phosphate cytidylyltransferase: ISPD (111008480).
Step 4: 4-(Cytidine 5'-diphospho)-2-C-methyl-D-erythritol <=> 2-Phospho-4-(cytidine 5'-diphospho)-2-C-methyl-D-erythritol. 4-(Cytidine 5'-diphospho)-2-C-methyl-D-erythritol + ATP <=> 2-Phospho-4-(cytidine 5'-diphospho)-2-C-methyl-D-erythritol + ADP (R05634, EC 2.7.1.148). Catalysed by 4-diphosphocytidyl-2-C-methyl-D-erythritol kinase: CDPMEK (111016551).
Step 5: 2-Phospho-4-(cytidine 5'-diphospho)-2-C-methyl-D-erythritol <=> 2-C-Methyl-D-erythritol 2,4-cyclodiphosphate. 2-Phospho-4-(cytidine 5'-diphospho)-2-C-methyl-D-erythritol <=> 2-C-Methyl-D-erythritol 2,4-cyclodiphosphate + CMP (R05637, EC 4.6.1.12). Catalysed by 2-C-methyl-D-erythritol 2,4-cyclodiphosphate synthase: ISPF (111008394).
Step 6: 2-C-Methyl-D-erythritol 2,4-cyclodiphosphate <=> 1-Hydroxy-2-methyl-2-butenyl 4-diphosphate. 2-C-Methyl-D-erythritol 2,4-cyclodiphosphate + 2 Reduced ferredoxin <=> 1-Hydroxy-2-methyl-2-butenyl 4-diphosphate + H2O + 2 Oxidized ferredoxin (R08689, EC 1.17.7.1). Catalysed by (E)-4-hydroxy-3-methylbut-2-enyl-diphosphate synthase: HDS (111025457). Alternatively: 1-Hydroxy-2-methyl-2-butenyl 4-diphosphate + H2O + Oxidized flavodoxin <=> 2-C-Methyl-D-erythritol 2,4-cyclodiphosphate + Reduced flavodoxin (R10859, EC 1.17.7.3). Catalysed by (E)-4-hydroxy-3-methylbut-2-enyl-diphosphate synthase: HDS.
Step 7: 1-Hydroxy-2-methyl-2-butenyl 4-diphosphate <=> Isopentenyl diphosphate. 1-Hydroxy-2-methyl-2-butenyl 4-diphosphate + 2 Reduced ferredoxin + 2 H+ <=> Isopentenyl diphosphate + 2 Oxidized ferredoxin + H2O (R05884, EC 1.17.7.4). Catalysed by 4-hydroxy-3-methylbut-2-en-1-yl diphosphate reductase: HDR (111007971), 111017170.
Step 8: Isopentenyl diphosphate <=> Dimethylallyl diphosphate (R01123, EC 5.3.3.2). Catalysed by isopentenyl-diphosphate Delta-isomerase: 111018227, 111018284.

Lysine biosynthesis, DAP aminotransferase pathway, aspartate => lysine (module M00527, complete in this genome):
Step 1: L-Aspartate <=> 4-Phospho-L-aspartate. ATP + L-Aspartate <=> ADP + 4-Phospho-L-aspartate (R00480, EC 2.7.2.4). Catalysed by aspartate kinase: 111011848; bifunctional aspartokinase / homoserine dehydrogenase 1: 111012145.
Step 2: 4-Phospho-L-aspartate <=> L-Aspartate 4-semialdehyde. L-Aspartate 4-semialdehyde + Orthophosphate + NADP+ <=> 4-Phospho-L-aspartate + NADPH + H+ (R02291, EC 1.2.1.11). Catalysed by aspartate-semialdehyde dehydrogenase: 111015950.
Step 3: L-Aspartate 4-semialdehyde <=> (2S,4S)-4-Hydroxy-2,3,4,5-tetrahydrodipicolinate. L-Aspartate 4-semialdehyde + Pyruvate <=> (2S,4S)-4-Hydroxy-2,3,4,5-tetrahydrodipicolinate + H2O (R10147, EC 4.3.3.7). Catalysed by 4-hydroxy-tetrahydrodipicolinate synthase: 111016093.
Step 4: (2S,4S)-4-Hydroxy-2,3,4,5-tetrahydrodipicolinate <=> 2,3,4,5-Tetrahydrodipicolinate. 2,3,4,5-Tetrahydrodipicolinate + NAD+ + H2O <=> (2S,4S)-4-Hydroxy-2,3,4,5-tetrahydrodipicolinate + NADH + H+ (R04198, EC 1.17.1.8). Catalysed by 4-hydroxy-tetrahydrodipicolinate reductase: 111021803. Alternatively: 2,3,4,5-Tetrahydrodipicolinate + NADP+ + H2O <=> (2S,4S)-4-Hydroxy-2,3,4,5-tetrahydrodipicolinate + NADPH + H+ (R04199, EC 1.17.1.8). Catalysed by 4-hydroxy-tetrahydrodipicolinate reductase: 111021803.
Step 5: 2,3,4,5-Tetrahydrodipicolinate <=> LL-2,6-Diaminoheptanedioate. LL-2,6-Diaminoheptanedioate + 2-Oxoglutarate <=> 2,3,4,5-Tetrahydrodipicolinate + L-Glutamate + H2O (R07613, EC 2.6.1.83). Catalysed by LL-diaminopimelate aminotransferase: AGD2 (111017685), 111020164.
Step 6: LL-2,6-Diaminoheptanedioate <=> meso-2,6-Diaminoheptanedioate (R02735, EC 5.1.1.7). Catalysed by diaminopimelate epimerase: 111013709.
Step 7: meso-2,6-Diaminoheptanedioate <=> L-Lysine. meso-2,6-Diaminoheptanedioate <=> L-Lysine + CO2 (R00451, EC 4.1.1.20). Catalysed by diaminopimelate decarboxylase: 111015479.

Deoxyribonucleotide biosynthesis, ADP/GDP/CDP/UDP => dATP/dGTP/dCTP/dUTP (module M00053, complete in this genome):
Step 1: ADP <=> dADP. dADP + Thioredoxin disulfide + H2O <=> Thioredoxin + ADP (R02017, EC 1.17.4.1). Catalysed by ribonucleoside-diphosphate reductase subunit M1: 111005845, 111017235; ribonucleoside-diphosphate reductase subunit M2: 111006221, RNR2A (111009456).
Step 2: dADP <=> dATP. ATP + dADP <=> ADP + dATP (R01137, EC 2.7.4.6). Catalysed by nucleoside-diphosphate kinase: 111008082, NDPK2 (111008930), NDPK1 (111020418).
Step 3: New starting compound: GDP <=> dGDP. dGDP + Thioredoxin disulfide + H2O <=> GDP + Thioredoxin (R02019, EC 1.17.4.1). Catalysed by ribonucleoside-diphosphate reductase subunit M1: 111005845, 111017235; ribonucleoside-diphosphate reductase subunit M2: 111006221, RNR2A.
Step 4: dGDP <=> dGTP. ATP + dGDP <=> ADP + dGTP (R01857, EC 2.7.4.6). Catalysed by nucleoside-diphosphate kinase: 111008082, NDPK2, NDPK1.
Step 5: New starting compound: CDP <=> dCDP. dCDP + Thioredoxin disulfide + H2O <=> Thioredoxin + CDP (R02024, EC 1.17.4.1). Catalysed by ribonucleoside-diphosphate reductase subunit M1: 111005845, 111017235; ribonucleoside-diphosphate reductase subunit M2: 111006221, RNR2A.
Step 6: dCDP <=> dCTP. ATP + dCDP <=> ADP + dCTP (R02326, EC 2.7.4.6). Catalysed by nucleoside-diphosphate kinase: 111008082, NDPK2, NDPK1.
Step 7: New starting compound: UDP <=> dUDP. dUDP + Thioredoxin disulfide + H2O <=> Thioredoxin + UDP (R02018, EC 1.17.4.1). Catalysed by ribonucleoside-diphosphate reductase subunit M1: 111005845, 111017235; ribonucleoside-diphosphate reductase subunit M2: 111006221, RNR2A.
Step 8: dUDP <=> dUTP. ATP + dUDP <=> ADP + dUTP (R02331, EC 2.7.4.6). Catalysed by nucleoside-diphosphate kinase: 111008082, NDPK2, NDPK1.

Citrate cycle, first carbon oxidation, oxaloacetate => 2-oxoglutarate (module M00010, complete in this genome):
Step 1: Oxaloacetate + Acetyl-CoA <=> Citrate. Citrate + CoA <=> Acetyl-CoA + H2O + Oxaloacetate (R00351, EC 2.3.3.1). Catalysed by citrate synthase: 111018056, ATCS (111018316).
Step 2: Citrate <=> Isocitrate. Citrate <=> cis-Aconitate + H2O (R01325, EC 4.2.1.3). Catalysed by aconitate hydratase: 111005431, 111007799, 111014921. Then: Isocitrate <=> cis-Aconitate + H2O (R01900, EC 4.2.1.3). Catalysed by aconitate hydratase: 111005431, 111007799, 111014921. Alternatively: Citrate <=> Isocitrate (R01324, EC 4.2.1.3). Catalysed by aconitate hydratase: 111005431, 111007799, 111014921.
Step 3: Isocitrate <=> 2-Oxoglutarate. Isocitrate + NADP+ <=> Oxalosuccinate + NADPH + H+ (R01899, EC 1.1.1.42). Catalysed by isocitrate dehydrogenase: 111006675, 111014640. Then: Oxalosuccinate <=> 2-Oxoglutarate + CO2 (R00268, EC 1.1.1.42). Catalysed by isocitrate dehydrogenase: 111006675, 111014640. Alternatively: Isocitrate + NADP+ <=> 2-Oxoglutarate + CO2 + NADPH + H+ (R00267, EC 1.1.1.42). Catalysed by isocitrate dehydrogenase: 111006675, 111014640. Alternatively: Isocitrate + NAD+ <=> 2-Oxoglutarate + CO2 + NADH + H+ (R00709, EC 1.1.1.41). Catalysed by isocitrate dehydrogenase (NAD+): 111005786, 111011213, IDH-V (111013632).

Ascorbate biosynthesis, plants, fructose-6P => ascorbate (module M00114, complete in this genome):
Step 1: D-Fructose 6-phosphate <=> D-Mannose 6-phosphate. D-Mannose 6-phosphate <=> D-Fructose 6-phosphate (R00772, EC 5.3.1.8). Catalysed by mannose-6-phosphate isomerase: 111010321, MEE31 (111013172).
Step 2: D-Mannose 6-phosphate <=> D-Mannose 1-phosphate (R01818, EC 5.4.2.8). Catalysed by phosphomannomutase: PMM (111023096).
Step 3: D-Mannose 1-phosphate <=> GDP-mannose. GTP + D-Mannose 1-phosphate <=> Diphosphate + GDP-mannose (R00885, EC 2.7.7.13). Catalysed by mannose-1-phosphate guanylyltransferase: CYT1 (111006376), 111007034, 111018336.
Step 4: GDP-mannose <=> GDP-L-galactose (R00889, EC 5.1.3.18). Catalysed by GDP-D-mannose 3', 5'-epimerase: GME (111013089).
Step 5: GDP-L-galactose <=> beta-L-Galactose 1-phosphate. GDP-L-galactose + D-Mannose 1-phosphate <=> beta-L-Galactose 1-phosphate + GDP-mannose (R07678, EC 2.7.7.69). Catalysed by GDP-L-galactose phosphorylase: 111010571, 111010781.
Step 6: beta-L-Galactose 1-phosphate <=> L-Galactose. beta-L-Galactose 1-phosphate + H2O <=> L-Galactose + Orthophosphate (R07674, EC 3.1.3.93). Catalysed by inositol-phosphate phosphatase / L-galactose 1-phosphate phosphatase: 111005250, 111012748; inositol-phosphate phosphatase / L-galactose 1-phosphate phosphatase / histidinol-phosphatase: IMPL2.
Step 7: L-Galactose <=> L-Galactono-1,4-lactone. L-Galactose + NAD+ <=> L-Galactono-1,4-lactone + NADH + H+ (R07675, EC 1.1.1.316). Catalysed by L-galactose dehydrogenase: 111022462.
Step 8: L-Galactono-1,4-lactone <=> Ascorbate. L-Galactono-1,4-lactone + 2 Ferricytochrome c <=> Ascorbate + 2 Ferrocytochrome c + 2 H+ (R00640, EC 1.3.2.3). Catalysed by L-galactono-1,4-lactone dehydrogenase: GLDH (111021307).

Methionine biosynthesis, aspartate => homoserine => methionine (module M00017, complete in this genome):
Step 1: L-Aspartate <=> 4-Phospho-L-aspartate. Reaction R00480 (111011848, 111012145), as in step 1 of module M00527.
Step 2: 4-Phospho-L-aspartate <=> L-Aspartate 4-semialdehyde. Reaction R02291 (111015950), as in step 2 of module M00527.
Step 3: L-Aspartate 4-semialdehyde <=> L-Homoserine. L-Homoserine + NAD+ <=> L-Aspartate 4-semialdehyde + NADH + H+ (R01773, EC 1.1.1.3). Catalysed by bifunctional aspartokinase / homoserine dehydrogenase 1: 111012145. Alternatively: L-Homoserine + NADP+ <=> L-Aspartate 4-semialdehyde + NADPH + H+ (R01775, EC 1.1.1.3). Catalysed by bifunctional aspartokinase / homoserine dehydrogenase 1: 111012145.
Step 4: L-Homoserine <=> O-Succinyl-L-homoserine. Reaction R01777. No gene is listed for this step.
Step 5: O-Succinyl-L-homoserine <=> L-Cystathionine. Reaction R03260. No gene is listed for this step.
Step 6: From the product of step 3: L-Homoserine <=> O-Phospho-L-homoserine. ATP + L-Homoserine <=> ADP + O-Phospho-L-homoserine (R01771, EC 2.7.1.39). Catalysed by homoserine kinase: HSK (111007689).
Step 7: O-Phospho-L-homoserine <=> L-Cystathionine. O-Phospho-L-homoserine + L-Cysteine <=> L-Cystathionine + Orthophosphate (R13363, EC 2.5.1.160). Catalysed by plant cystathionine gamma-synthase: MTO1 (111014185).
Step 8: L-Cystathionine <=> L-Homocysteine. L-Cystathionine + H2O <=> L-Homocysteine + Ammonia + Pyruvate (R01286, EC 4.4.1.13). Catalysed by cysteine-S-conjugate beta-lyase: CBL (111021298).
Step 9: L-Homocysteine <=> L-Methionine. 5-Methyltetrahydropteroyltri-L-glutamate + L-Homocysteine <=> Tetrahydropteroyltri-L-glutamate + L-Methionine (R04405, EC 2.1.1.14). Catalysed by 5-methyltetrahydropteroyltriglutamate--homocysteine methyltransferase: 111016496, 111021702, 111022481.

Gibberellin A12 biosynthesis, plants, GAPP => GA12 (module M00927, complete in this genome):
Step 1: Geranylgeranyl diphosphate <=> ent-Copalyl diphosphate (R02068, EC 5.5.1.13). Catalysed by ent-copalyl diphosphate synthase: 111025355.
Step 2: ent-Copalyl diphosphate <=> ent-Kaurene. ent-Copalyl diphosphate <=> ent-Kaurene + Diphosphate (R05092, EC 4.2.3.19). Catalysed by ent-kaurene synthase: GA2 (111016726).
